Path2Models BMID000000141566: Taurine and hypotaurine metabolism
Organism: Mycobacterium tuberculosis RGTB327
6 reactions and 8 genes.
The model assigns no subsystems; reactions are grouped by the KEGG pathway of their KEGG reaction, so a group may be only a fragment of its pathway. Arrows are two-way because the pipeline did not curate directions.

- H2O + L-alanine zwitterion + NAD(+) <=> H(+) + NADH(2-) + NH4(+) + pyruvate in the intracellular. L-Alanine:NAD+ oxidoreductase (deaminating) (EC 1.4.1.1), encoded by MRGA327_17030 or MRGA327_02130. KEGG R00396.
- H2O + NAD(+) + L-glutamate <=> H(+) + NADH(2-) + NH4(+) + 2-oxoglutarate in the intracellular. L-glutamate:NAD+ oxidoreductase (deaminating) (EC 1.4.1.2, 1.4.1.3, 1.4.1.4), encoded by MRGA327_23760. KEGG R00243.
- CO(2) + ammonioacetaldehyde + succinate(2-) + HSO(3)(-) <=> 2-oxoglutarate + taurine + dioxygen in the intracellular. Taurine, 2-oxoglutarate:O2 oxidoreductase (sulfite-forming) (EC 1.14.11.17), encoded by MRGA327_21020. KEGG R05320.
- taurine + (5-L-Glutamyl)-peptide <=> a peptide + 5-Glutamyl-taurine in the intracellular. (5-L-glutamyl)-peptide:taurine 5-glutamyltransferase (EC 2.3.2.2), encoded by MRGA327_04815 or MRGA327_14775. KEGG R01687.
- CoA + acetyl phosphate(2-) <=> acetyl-CoA(4-) + phosphate in the intracellular. acetyl-CoA:phosphate acetyltransferase (EC 2.3.1.8), encoded by MRGA327_02585. KEGG R00230.
- acetyl phosphate(2-) + ADP <=> acetate + ATP in the intracellular. ATP:acetate phosphotransferase (EC 2.7.2.1, 2.7.2.15), encoded by MRGA327_02590. KEGG R00315.

Genes: MRGA327_17030, MRGA327_02130, MRGA327_21020, MRGA327_02585, MRGA327_04815, MRGA327_14775, MRGA327_02590, MRGA327_23760